# Alanine, aspartate and glutamate metabolism - Chlamydia trachomatis G/11074
KEGG pathway ctn00250
Organism: Chlamydia trachomatis G/11074 (Prokaryotes > Bacteria > Chlamydiota > Chlamydia)
The steps and any description are KEGG's general ones. This genome's genes are matched to them by orthology.
Class: Metabolism > Amino acid metabolism

## Reactions
* L-Glutamine => D-Glucosamine 6-phosphate. L-Glutamine + D-Fructose 6-phosphate <=> L-Glutamate + D-Glucosamine 6-phosphate (R00768, EC 2.6.1.16). Catalysed by glutamine---fructose-6-phosphate transaminase (isomerizing): G11074_04330.
* L-Aspartate <=> Oxaloacetate. L-Aspartate + 2-Oxoglutarate <=> Oxaloacetate + L-Glutamate (R00355, EC 2.6.1.1). Catalysed by aspartate aminotransferase: G11074_03350.
